# Cardiolipin Biosynthesis CL(i-12:0/i-20:0/i-16:0/a-13:0)[rac] (PW614924)

Organism: Bos taurus
Category: Metabolic
Propagated by homology from PW501016

## Summary
Cardiolipin (CL) is an important component of the inner mitochondrial membrane where it constitutes about 20% of the total lipid composition. It is essential for the optimal function of numerous enzymes that are involved in mitochondrial energy metabolism (Wikipedia). Cardiolipin biosynthesis occurs mainly in the mitochondria, but there also exists an alternative synthesis route for CDP-diacylglycerol that takes place in the endoplasmic reticulum. This second route may supplement this pathway. All membrane-localized enzymes are coloured dark green in the image. First, dihydroxyacetone phosphate (or glycerone phosphate) from glycolysis is used by the cytosolic enzyme glycerol-3-phosphate dehydrogenase [NAD(+)] to synthesize sn-glycerol 3-phosphate. Second, the mitochondrial outer membrane enzyme glycerol-3-phosphate acyltransferase esterifies an acyl-group to the sn-1 position of sn-glycerol 3-phosphate to form 1-acyl-sn-glycerol 3-phosphate (lysophosphatidic acid or LPA). Third, the enzyme 1-acyl-sn-glycerol-3-phosphate acyltransferase converts LPA into phosphatidic acid (PA or 1,2-diacyl-sn-glycerol 3-phosphate) by esterifying an acyl-group to the sn-2 position of the glycerol backbone. PA is then transferred to the inner mitochondrial membrane to continue cardiolipin synthesis. Fourth, magnesium-dependent phosphatidate cytidylyltransferase catalyzes the conversion of PA into CDP-diacylglycerol. Fifth, CDP-diacylglycerol--glycerol-3-phosphate 3-phosphatidyltransferase synthesizes phosphatidylglycerophosphate (PGP). Sixth, phosphatidylglycerophosphatase and protein-tyrosine phosphatase dephosphorylates PGP to form phosphatidylglycerol (PG). Last, cardiolipin synthase catalyzes the synthesis of cardiolipin by transferring a phosphatidyl group from a second CDP-diacylglycerol to PG. It requires a divalent metal cation cofactor.

## Proteins
Glycerol-3-phosphate dehydrogenase [NAD(+)], cytoplasmic (GPD1, Q5EA88); Glycerol-3-phosphate dehydrogenase [NAD(+)], cytoplasmic (GPD1, Q2HJE6); Phosphatidate cytidylyltransferase 2 (CDS2, A0JNC1); CDP-diacylglycerol--glycerol-3-phosphate 3-phosphatidyltransferase, mitochondrial (PGS1, Q2KJ28); Glycerol-3-phosphate acyltransferase; 1-Acyl-sn-glycerol-3-phosphate acyltransferase epsilon; Phosphatidylglycerophosphatase and protein-tyrosine phosphatase 1; Cardiolipin synthase

## Genes in the diagram
GPAM, AGPAT4, PTPMT1, CRLS1

## Metabolites
CDP-DG(i-12:0/i-20:0); CDP-DG(i-16:0/a-13:0); Coenzyme A; Cytidine monophosphate; Cytidine triphosphate; Dihydroxyacetone phosphate; Glycerol 3-phosphate; Hydrogen Ion; Isododecanoyl-CoA; Isoeicosanoyl-CoA; LysoPA(i-12:0/0:0); NAD; NADH; PA(i-12:0/i-20:0); PG(16:0/16:0); PGP(i-12:0/i-20:0); Phosphate; Pyrophosphate; Water

## Reactions among these elements
1. Dihydroxyacetone phosphate + NADH => Glycerol 3-phosphate + NAD; catalyst: Glycerol-3-phosphate dehydrogenase [NAD(+)], cytoplasmic (GPD1)
2. Isododecanoyl-CoA + Glycerol 3-phosphate => Coenzyme A + LysoPA(i-12:0/0:0); catalyst: Glycerol-3-phosphate acyltransferase
3. LysoPA(i-12:0/0:0) + Isoeicosanoyl-CoA => PA(i-12:0/i-20:0) + Coenzyme A; catalyst: 1-Acyl-sn-glycerol-3-phosphate acyltransferase epsilon
4. Cytidine triphosphate + PA(i-12:0/i-20:0) => Pyrophosphate + CDP-DG(i-12:0/i-20:0); catalyst: Phosphatidate cytidylyltransferase 2
5. CDP-DG(i-12:0/i-20:0) + Glycerol 3-phosphate => PGP(i-12:0/i-20:0) + Cytidine monophosphate; catalyst: CDP-diacylglycerol--glycerol-3-phosphate 3-phosphatidyltransferase, mitochondrial